Geraniol degradation in Escherichia coli 2866450
Subsystem of AGORA2 Escherichia coli 2866450, a genome-scale metabolic model of Escherichia coli 2866450, version 2.01. It holds 4 reactions and 9 genes.

reaction | equation | compartment | EC | gene rule | PMID
GDPDPL: geranyl-diphosphate diphosphate-lyase [(3R)-linalool-forming] | Geranyl diphosphate + H2O <=> (3R)-Linalool + Diphosphate | cytosol | - | EC2866450_RS06285 or WP_000424181.1 | -
GRNLOR: geranial:NAD+ oxidoreductase | H2O + NAD+ + trans-Citral <=> Geranic acid + 2 H+ + NADH | cytosol | - | EC2866450_RS20540 or WP_001289162.1 or WP_000799956.1 | -
HMHOR: 3-hydroxy-5-methylhex-4-enoyl-CoA:NAD+ oxidoreductase | 3-Hydroxy-5-methylhex-4-enoyl-CoA + NAD+ <=> 5-Methyl-3-oxo-4-hexenoyl-CoA + H+ + NADH | cytosol | - | EC2866450_RS13825 or EC2866450_RS22775 | -
HMPGCOAAL: 3-hydroxy-3-(4-methylpent-3-en-1-yl)glutaryl-CoA acetate-lyase | 3-Hydroxy-3-(4-methylpent-3-en-1-yl)glutaryl-CoA <=> 7-Methyl-3-oxo-6-octenoyl-CoA + Acetate | cytosol | - | WP_000224721.1 or EC2866450_RS19505 | -

Genes: EC2866450_RS06285, WP_000424181.1, EC2866450_RS20540, WP_001289162.1, WP_000799956.1, EC2866450_RS13825, EC2866450_RS22775, WP_000224721.1, EC2866450_RS19505